# De Novo Triacylglycerol Biosynthesis TG(i-22:0/a-17:0/i-12:0) (SMP0111613, PW112656)

Organism: Bos taurus
Category: Metabolic
Propagated by homology from PW042936

## Summary
A triglyceride (TG, triacylglycerol, TAG, or triacylglyceride) is an ester derived from glycerol and three fatty acids. Triglycerides are the main constituents of body fat in humans and other animals, as well as vegetable fat. They are also present in the blood to enable the bidirectional transference of adipose fat and blood glucose from the liver, and are a major component of human skin oils (Wikipedia). De novo biosynthesis of triglycerides is also known as the phosphatidic acid pathway, and it is mainly associated with the liver and adipose tissue. All membrane-localized enzymes are coloured dark green in the image. First, dihydroxyacetone phosphate (or glycerone phosphate) from glycolysis is used by the cytosolic enzyme glycerol-3-phosphate dehydrogenase [NAD(+)] to synthesize sn-glycerol 3-phosphate. Second, the mitochondrial outer membrane enzyme glycerol-3-phosphate acyltransferase esterifies an acyl-group to the sn-1 position of sn-glycerol 3-phosphate to form 1-acyl-sn-glycerol 3-phosphate (lysophosphatidic acid or LPA). The next three steps are localized to the endoplasmic reticulum membrane. The enzyme 1-acyl-sn-glycerol-3-phosphate acyltransferase converts LPA into phosphatidic acid (1,2-diacyl-sn-glycerol 3-phosphate) by esterifying an acyl-group to the sn-2 position of the glycerol backbone. Next, magnesium-dependent phosphatidate phosphatase catalyzes the conversion of phosphatidic acid into diacylglycerol. Last, the enzyme diacylglycerol O-acyltransferase synthesizes triacylglycerol from diacylglycerol and a fatty acyl-CoA.

## Proteins
Glycerol-3-phosphate dehydrogenase [NAD(+)], cytoplasmic (GPD1, Q5EA88); Dihydroxyacetone phosphate acyltransferase (GNPAT, A4IF87); Lipin 1 (LPIN1, E1BPE8); Diacylglycerol O-acyltransferase 1 (DGAT1, Q8MK44); 1-acyl-sn-glycerol-3-phosphate acyltransferase alpha (AGPAT1, Q95JH2)

## Metabolites
Anteisoheptadecanoyl-CoA; Coenzyme A; DG(i-22:0/a-17:0/0:0); Dihydroxyacetone phosphate; Glycerol 3-phosphate; Hydrogen Ion; Isodocosanoyl-CoA; Isododecanoyl-CoA; LPA(i-22:0/0:0); NAD; NADH; PA(i-22:0/a-17:0); Phosphate; TG(i-22:0/a-17:0/i-12:0); Water

## Steps
1. NADH + Dihydroxyacetone phosphate + Hydrogen Ion => NAD + Glycerol 3-phosphate; enzyme: Glycerol-3-phosphate dehydrogenase [NAD(+)], cytoplasmic (GPD1)
2. Isodocosanoyl-CoA + Glycerol 3-phosphate => Coenzyme A + LPA(i-22:0/0:0); enzyme: Dihydroxyacetone phosphate acyltransferase (GNPAT)
3. Transport: LPA(i-22:0/0:0) [Mitochondrial Outer Membrane] => LPA(i-22:0/0:0) [Endoplasmic Reticulum Membrane]
4. Anteisoheptadecanoyl-CoA + LPA(i-22:0/0:0) => Coenzyme A + PA(i-22:0/a-17:0); enzyme: 1-acyl-sn-glycerol-3-phosphate acyltransferase alpha (AGPAT1)
5. Water + PA(i-22:0/a-17:0) => DG(i-22:0/a-17:0/0:0) + Phosphate; enzyme: Lipin 1 (LPIN1)
6. DG(i-22:0/a-17:0/0:0) + Isododecanoyl-CoA => Coenzyme A + TG(i-22:0/a-17:0/i-12:0); enzyme: Diacylglycerol O-acyltransferase 1 (DGAT1)

## Linked pathways
Glycolysis via Dihydroxyacetone phosphate

## References
PMID 8944226